GCA_001314995.1 (dienerlab/2026_strain_course): dTDP-4-O-demethyl-beta-L-noviose biosynthesis
Organism: an organism or community that the file does not name
3 reactions and 5 genes.

- Glucose-1-phosphate + TTP <=> PPi + dTDPglucose in the cytosol. dTTP:alpha-D-glucose-1-phosphate thymidylyltransferase (EC 2.7.7.24), encoded by CP012938_1_1163 or CP012938_1_1918. KEGG R02328; MetaNetX MNXR99846.
- dTDPglucose => H2O + dTDP-4-oxo-6-deoxy-D-glucose in the cytosol. dTDPglucose 4,6-hydro-lyase (EC 4.2.1.46), encoded by CP012938_1_1162 or CP012938_1_1919. KEGG R06513; MetaNetX MNXR104761.
- dTDP-4-oxo-6-deoxy-D-glucose <=> dTDP-4-oxo-L-rhamnose in the cytosol. dTDP-4-dehydro-6-deoxy-D-glucose 3,5-epimerase (EC 5.1.3.13), encoded by CP012938_1_788. KEGG R06514; MetaNetX MNXR104759.

Genes: CP012938_1_1163, CP012938_1_1918, CP012938_1_1162, CP012938_1_1919, CP012938_1_788